One subsystem of Clostridium_innocuum_HFG2 (aitorres2/Analysis-of-Metabolic-Interactions-in-a-Synthetic-Consortium-Including-Butyrogenic-Gut-Microbes), a genome-scale metabolic model of [Clostridium] innocuum: 15 reactions and 2 genes.

1. ATP:2'-deoxy-5-hydroxymethylcytidine-5'-diphosphate phosphotransferase, EC 2.7.4.6
   ATP + 2'-Deoxy-5-hydroxymethylcytidine-5'-diphosphate ⇌ ADP + 2'-Deoxy-5-hydroxymethylcytidine-5'-triphosphate  (cytosol)

2. ATP:UDP phosphotransferase, EC 2.7.4.6
   ATP + UDP ⇌ ADP + UTP  (cytosol)

3. ATP:GDP phosphotransferase, EC 2.7.4.6
   ATP + GDP ⇌ ADP + GTP  (cytosol)

4. ATP:nucleoside-diphosphate phosphotransferase, EC 2.7.4.6
   ATP + NDP ⇌ ADP + NTP  (cytosol)

5. ATP:CDP phosphotransferase, EC 2.7.4.6
   ATP + CDP ⇌ ADP + CTP  (cytosol)

6. ATP:IDP phosphotransferase, EC 2.7.4.6
   ATP + IDP ⇌ ADP + ITP  (cytosol)

7. ATP:dADP phosphotransferase, EC 2.7.4.6
   ATP + dADP ⇌ ADP + dATP  (cytosol)

8. ATP:dGDP phosphotransferase, EC 2.7.4.6
   ATP + dGDP ⇌ ADP + dGTP  (cytosol)

9. ATP:dTMP phosphotransferase, EC 2.7.4.12, 2.7.4.13, 2.7.4.9
   H+ + ATP + dTMP ⇌ ADP + dTDP  (cytosol)
   Genes: contig_56_94840_95424

10. ATP:dTDP phosphotransferase, EC 2.7.4.6
   ATP + dTDP ⇌ ADP + TTP  (cytosol)

11. ATP:dUMP phosphotransferase, EC 2.7.4.12, 2.7.4.13, 2.7.4.9
   H+ + ATP + dUMP ⇌ ADP + dUDP  (cytosol)
   Genes: contig_56_94840_95424

12. ATP:dUDP phosphotransferase, EC 2.7.4.6
   ATP + dUDP ⇌ ADP + dUTP  (cytosol)

13. ATP:dCDP phosphotransferase, EC 2.7.4.6
   ATP + dCDP ⇌ ADP + dCTP  (cytosol)

14. ATP:dIDP phosphotransferase, EC 2.7.4.6
   ATP + dIDP ⇌ ADP + dITP  (cytosol)

15. ATP:deoxynucleoside-phosphate phosphotransferase, EC 2.7.4.25, 2.7.4.14, 2.7.4.13
   ATP + Deoxynucleoside phosphate ⇌ ADP + Deoxynucleoside diphosphate  (cytosol)
   Genes: contig_3_145367_145993

Subsystem: pyrimidine deoxyribonucleotide phosphorylation